SRR9205696.asm1 (Gibbons-Lab/2021_microbiome_course_data): Anaplerotic Reactions
Organism: an organism or community that the file does not name
5 reactions and 5 genes.
The model file names no subsystems; reactions are grouped by the subsystem or pathway that their identifiers have in BiGG, VMH, KEGG or MetaCyc, so a group may be only a fragment of its pathway.

- L-Malate + NAD+ => CO2 + NADH + Pyruvate in the cytosol. Malic enzyme (NAD) (EC 1.1.1.38, 1.1.1.39), encoded by k141_47_89.
- L-Malate + NADP+ => CO2 + NADPH + Pyruvate in the cytosol. Malic enzyme (NADP) (EC 1.1.1.40), encoded by k141_47_89.
- H2O + Diphosphate => H+ + 2 Phosphate in the cytosol. Inorganic diphosphatase (EC 3.6.1.1), encoded by k141_20_46 or k141_36_111 or k141_58_63.
- H2O + Inorganic triphosphate => H+ + Phosphate + Diphosphate in the cytosol. Inorganic triphosphatase (EC 3.6.1.25), encoded by k141_36_111.
- ATP + Oxaloacetate => ADP + CO2 + Phosphoenolpyruvate in the cytosol. Phosphoenolpyruvate carboxykinase (EC 4.1.1.49), encoded by k141_14_154.

Genes: k141_47_89, k141_20_46, k141_36_111, k141_58_63, k141_14_154